combined_e_coli_core (SystemsBioinformatics/cbmpy): Glutamate metabolism
Organism: an organism or community that the file does not name
8 reactions.
The model file names no subsystems; reactions are grouped by the subsystem or pathway that their identifiers have in BiGG, VMH, KEGG or MetaCyc, so a group may be only a fragment of its pathway.

- L-Glutamate + Ammonium + ATP -> L-Glutamine + H+ + Phosphate + ADP in the compartmnet cytosol. Glutamine synthetase (EC 6.3.1.2), no gene assigned.
- L-Glutamine + H2O -> L-Glutamate + Ammonium in the compartmnet cytosol. Glutaminase (EC 6.3.5.2, 4.3.3.6, 6.3.5.5, 1.4.7.1, 6.3.5.4, 3.5.1.2, 6.3.4.2, 1.4.1.13, 3.5.1.38), no gene assigned.
- L-Glutamate + H2O + NADP+ <-> H+ + NADPH + Ammonium + 2-Oxoglutarate in the compartmnet cytosol. Glutamate dehydrogenase (NADP) (EC 1.4.1.13, 1.4.1.3, 1.4.1.4), no gene assigned.
- L-Glutamine + H+ + NADPH + 2-Oxoglutarate -> 2 L-Glutamate + NADP+ in the compartmnet cytosol. Glutamate synthase (NADPH) (EC 1.4.1.13), no gene assigned.
- L-Glutamate + Ammonium + ATP -> L-Glutamine + H+ + Phosphate + ADP in the compartmnet cytosol. Glutamine synthetase (EC 6.3.1.2), no gene assigned.
- L-Glutamine + H2O -> L-Glutamate + Ammonium in the compartmnet cytosol. Glutaminase (EC 6.3.5.2, 4.3.3.6, 6.3.5.5, 1.4.7.1, 6.3.5.4, 3.5.1.2, 6.3.4.2, 1.4.1.13, 3.5.1.38), no gene assigned.
- L-Glutamate + H2O + NADP+ <-> H+ + NADPH + Ammonium + 2-Oxoglutarate in the compartmnet cytosol. Glutamate dehydrogenase (NADP) (EC 1.4.1.13, 1.4.1.3, 1.4.1.4), no gene assigned.
- L-Glutamine + H+ + NADPH + 2-Oxoglutarate -> 2 L-Glutamate + NADP+ in the compartmnet cytosol. Glutamate synthase (NADPH) (EC 1.4.1.13), no gene assigned.